Microbial metabolism in diverse environments - Marinobacter sp. NP-4(2019) (part 2 of 3)
KEGG pathway manp01120
Organism: Marinobacter sp. NP-4(2019) (Prokaryotes > Bacteria > other Gammaproteobacteria > Marinobacter)
Genes are placed on KEGG's reference pathway by orthology. The organism may not use every step.

[Formaldehyde assimilation, serine pathway (module M00346, partly present)]
6) Phosphoenolpyruvate <=> Oxaloacetate. Reaction R00345 (EHN06_05780), as in step 3 of module M00173.
7) Oxaloacetate <=> (S)-Malate. Reaction R00342 (EHN06_15205), as in step 8 of module M00982.
8) (S)-Malate <=> L-Malyl-CoA. Reaction R01256. No gene is listed for this step.
9) L-Malyl-CoA <=> Glyoxylate. Reaction R00473. No gene is listed for this step.
10) Glyoxylate <=> Glycine. Reaction R00588. No gene is listed for this step.

[Benzoate degradation, cyclohexanecarboxylic acid =>pimeloyl-CoA (module M00540, partly present)]
1) Cyclohexane-1-carboxylate <=> Cyclohexane-1-carbonyl-CoA. Cyclohexane-1-carboxylate + CoA + ATP <=> Cyclohexane-1-carbonyl-CoA + AMP + Diphosphate (R05620, EC 6.2.1.-). Catalysed by cyclohexanecarboxylate-CoA ligase: EHN06_20180.
2) Cyclohexane-1-carbonyl-CoA <=> Cyclohex-1-ene-1-carbonyl-CoA. Cyclohexane-1-carbonyl-CoA + Acceptor <=> Cyclohex-1-ene-1-carbonyl-CoA + Reduced acceptor (R05619, EC 1.3.-.-). Catalysed by cyclohexanecarboxyl-CoA dehydrogenase: aliB (EHN06_20195).
3) Cyclohex-1-ene-1-carbonyl-CoA <=> 2-Hydroxycyclohexane-1-carbonyl-CoA. Reaction R05600. No gene is listed for this step.
4) 2-Hydroxycyclohexane-1-carbonyl-CoA <=> 2-Oxocyclohexane-1-carbonyl-CoA. 2-Hydroxycyclohexane-1-carbonyl-CoA + NAD+ <=> 2-Oxocyclohexane-1-carbonyl-CoA + NADH + H+ (R05582, EC 1.1.1.-). Catalysed by 2-hydroxycyclohexanecarboxyl-CoA dehydrogenase: EHN06_20185.
5) 2-Oxocyclohexane-1-carbonyl-CoA <=> Pimeloyl-CoA. 2-Oxocyclohexane-1-carbonyl-CoA + H2O <=> Pimeloyl-CoA (R05592, EC 3.1.2.-). Catalysed by 2-ketocyclohexanecarboxyl-CoA hydrolase: EHN06_20190.

[Denitrification, nitrate => nitrogen (module M00529, partly present)]
1) Nitrate <=> Nitrite. Reaction R00798 (EHN06_16345, narH, EHN06_01195, narI), as in step 1 of module M00530.
2) Nitrite <=> Nitric oxide. Reaction R00783 or R00785. No gene is listed for this step.
3) Nitric oxide <=> Nitrous oxide. 2 Nitric oxide + 2 Ferrocytochrome c + 2 H+ <=> Nitrous oxide + 2 Ferricytochrome c + H2O (R00294, EC 1.7.2.5). Catalysed by nitric oxide reductase subunit B: EHN06_16270.
4) Nitrous oxide <=> Nitrogen. Nitrogen + 2 Ferricytochrome c + H2O <=> Nitrous oxide + 2 Ferrocytochrome c + 2 H+ (R02804, EC 1.7.2.4). Catalysed by nitrous-oxide reductase: EHN06_16300.

[Dimethylsulfoniopropionate (DMSP) degradation, demethylation pathway, DMSP => methanethiol (module M00990, partly present)]
1) S,S-Dimethyl-beta-propiothetin <=> 3-(Methylthio)propanoate. Reaction R10333. No gene is listed for this step.
2) 3-(Methylthio)propanoate <=> 3-(Methylthio)propanoyl-CoA. ATP + 3-(Methylthio)propanoate + CoA <=> AMP + Diphosphate + 3-(Methylthio)propanoyl-CoA (R10820, EC 6.2.1.44). Catalysed by 3-(methylthio)propionyl---CoA ligase: EHN06_02855, EHN06_06965, EHN06_10090, EHN06_20820.
3) 3-(Methylthio)propanoyl-CoA <=> 3-(Methylthio)acryloyl-CoA. 3-(Methylthio)propanoyl-CoA + Acceptor <=> 3-(Methylthio)acryloyl-CoA + Reduced acceptor (R11130, EC 1.3.99.41). Catalysed by 3-(methylsulfanyl)propanoyl-CoA dehydrogenase: EHN06_02865, EHN06_14300, EHN06_14305, EHN06_20310.
4) 3-(Methylthio)acryloyl-CoA <=> Methanethiol + Acetaldehyde. Reaction R10936. No gene is listed for this step.

[Further reactions]
- Acetyl-CoA <=> Malonyl-CoA. ATP + Acetyl-CoA + HCO3- <=> ADP + Orthophosphate + Malonyl-CoA (R00742, EC 6.4.1.2). Catalysed by acetyl-CoA carboxylase, biotin carboxylase subunit: accC (EHN06_17725); acetyl-CoA carboxylase carboxyl transferase subunit alpha: accA (EHN06_08005); acetyl-CoA carboxylase carboxyl transferase subunit beta: EHN06_11065; acetyl-CoA carboxylase biotin carboxyl carrier protein: EHN06_17720.
- 3-Hydroxypropionyl-CoA <=> Propenoyl-CoA. 3-Hydroxypropionyl-CoA <=> Propenoyl-CoA + H2O (R03045, EC 4.2.1.17). Catalysed by enoyl-CoA hydratase: EHN06_20175; 3-hydroxyacyl-CoA dehydrogenase / enoyl-CoA hydratase / 3-hydroxybutyryl-CoA epimerase: EHN06_07805; 3-hydroxyacyl-CoA dehydrogenase / enoyl-CoA hydratase / 3-hydroxybutyryl-CoA epimerase / enoyl-CoA isomerase: fadB (EHN06_09345).
- Propenoyl-CoA <=> Propanoyl-CoA. Propanoyl-CoA + NADP+ <=> Propenoyl-CoA + NADPH + H+ (R00919, EC 1.3.1.-). Catalysed by acrylyl-CoA reductase (NADPH): EHN06_10935.
- 2-Methylfumaryl-CoA <=> 3-Methylfumaryl-CoA (R09283, EC 5.4.1.3). Catalysed by 2-methylfumaryl-CoA isomerase: EHN06_02530.
- Crotonoyl-CoA <=> (S)-3-Hydroxybutanoyl-CoA. (S)-3-Hydroxybutanoyl-CoA <=> Crotonoyl-CoA + H2O (R03026, EC 4.2.1.17). Catalysed by enoyl-CoA hydratase: EHN06_20175; 3-hydroxyacyl-CoA dehydrogenase / enoyl-CoA hydratase / 3-hydroxybutyryl-CoA epimerase: EHN06_07805; 3-hydroxyacyl-CoA dehydrogenase / enoyl-CoA hydratase / 3-hydroxybutyryl-CoA epimerase / enoyl-CoA isomerase: fadB.
- (S)-3-Hydroxybutanoyl-CoA <=> Acetoacetyl-CoA. (S)-3-Hydroxybutanoyl-CoA + NAD+ <=> Acetoacetyl-CoA + NADH + H+ (R01975, EC 1.1.1.35). Catalysed by 3-hydroxyacyl-CoA dehydrogenase / enoyl-CoA hydratase / 3-hydroxybutyryl-CoA epimerase: EHN06_07805; 3-hydroxyacyl-CoA dehydrogenase / enoyl-CoA hydratase / 3-hydroxybutyryl-CoA epimerase / enoyl-CoA isomerase: fadB; 3-hydroxyacyl-CoA dehydrogenase: EHN06_01555, EHN06_19040, EHN06_19710.
- Acetoacetyl-CoA <=> Acetyl-CoA. 2 Acetyl-CoA <=> CoA + Acetoacetyl-CoA (R00238, EC 2.3.1.16, 2.3.1.9). Catalysed by acetyl-CoA C-acetyltransferase: EHN06_01560, EHN06_02510, EHN06_06875, EHN06_07810, EHN06_13410, EHN06_14020, EHN06_16760, EHN06_19035, EHN06_19715; acetyl-CoA acyltransferase: fadA (EHN06_09350).
- Acetoacetyl-CoA <=> (R)-3-Hydroxybutanoyl-CoA. (R)-3-Hydroxybutanoyl-CoA + NADP+ <=> Acetoacetyl-CoA + NADPH + H+ (R01977, EC 1.1.1.36). Catalysed by acetoacetyl-CoA reductase: phbB (EHN06_02870).
- (R)-3-Hydroxybutanoyl-CoA <=> Crotonoyl-CoA. (R)-3-Hydroxybutanoyl-CoA <=> Crotonoyl-CoA + H2O (R03027, EC 4.2.1.55). Catalysed by 3-hydroxybutyryl-CoA dehydratase: EHN06_02880.
- (2S)-Methylsuccinyl-CoA <=> 2-Methylfumaryl-CoA. (2S)-Methylsuccinyl-CoA + Electron-transferring flavoprotein <=> 2-Methylfumaryl-CoA + Reduced electron-transferring flavoprotein (R09293, EC 1.3.8.12). Catalysed by (2S)-methylsuccinyl-CoA dehydrogenase: EHN06_02515.
- Oxaloacetate + Acetyl-CoA <=> Citrate. Citrate + CoA <=> Acetyl-CoA + H2O + Oxaloacetate (R00351, EC 2.3.3.1, 2.3.3.5). Catalysed by citrate synthase: gltA (EHN06_09365), EHN06_10285, EHN06_10290; 2-methylcitrate synthase: EHN06_11615.
- Isocitrate <=> Oxalosuccinate. Isocitrate + NADP+ <=> Oxalosuccinate + NADPH + H+ (R01899, EC 1.1.1.42). Catalysed by isocitrate dehydrogenase: EHN06_00550.
- Oxalosuccinate <=> 2-Oxoglutarate. Oxalosuccinate <=> 2-Oxoglutarate + CO2 (R00268, EC 1.1.1.42). Catalysed by isocitrate dehydrogenase: EHN06_00550.
- 2-Oxoglutarate <=> L-Glutamate. L-Glutamate + NADP+ + H2O <=> 2-Oxoglutarate + Ammonia + NADPH + H+ (R00248, EC 1.4.1.13, 1.4.1.3). Catalysed by glutamate dehydrogenase (NAD(P)+): EHN06_20020; glutamate synthase (NADPH) large chain: EHN06_04450; glutamate synthase (NADPH) small chain: EHN06_04455.
- 5-Aminopentanoate <=> 5-Oxopentanoate. 5-Aminopentanoate + 2-Oxoglutarate <=> 5-Oxopentanoate + L-Glutamate (R02274, EC 2.6.1.48). Catalysed by 4-aminobutyrate aminotransferase / (S)-3-amino-2-methylpropionate transaminase / 5-aminovalerate transaminase: gabT (EHN06_00130), gabT (EHN06_19660).
- 5-Oxopentanoate <=> Glutarate. 5-Oxopentanoate + NAD+ + H2O <=> Glutarate + NADH + H+ (R02401, EC 1.2.1.20). Catalysed by succinate-semialdehyde dehydrogenase / glutarate-semialdehyde dehydrogenase: EHN06_02860, EHN06_17765, EHN06_18700, EHN06_19655.
- Glutaryl-CoA <=> Crotonoyl-CoA. Glutaryl-CoA + Electron-transferring flavoprotein <=> Crotonoyl-CoA + Reduced electron-transferring flavoprotein + CO2 (R02488, EC 1.3.8.6). Catalysed by glutaryl-CoA dehydrogenase: EHN06_01530, EHN06_20160.
- L-Lysine <=> D-Lysine (R00460, EC 5.1.1.10). Catalysed by amino-acid racemase: EHN06_08890.
- (R)-2-Hydroxyglutarate <=> 2-Oxoglutarate (R13036, EC 1.1.-.-). Catalysed by (R)-2-hydroxyglutarate dehydrogenase: EHN06_05915.
- 2-(1,2-Epoxy-1,2-dihydrophenyl)acetyl-CoA <=> 2-Oxepin-2(3H)-ylideneacetyl-CoA (R09837, EC 5.3.3.18). Catalysed by 2-(1,2-epoxy-1,2-dihydrophenyl)acetyl-CoA isomerase: EHN06_02540, EHN06_02550.
- 3-Oxo-5,6-dehydrosuberyl-CoA <=> 5-Carboxy-2-pentenoyl-CoA. 3-Oxo-5,6-dehydrosuberyl-CoA + CoA <=> 5-Carboxy-2-pentenoyl-CoA + Acetyl-CoA (R09839, EC 2.3.1.223). Catalysed by 2-(1,2-epoxy-1,2-dihydrophenyl)acetyl-CoA isomerase: EHN06_02540, EHN06_02550.
- 5-Carboxy-2-pentenoyl-CoA <=> (3S)-3-Hydroxyadipyl-CoA. 5-Carboxy-2-pentenoyl-CoA + H2O <=> (3S)-3-Hydroxyadipyl-CoA (R06942, EC 4.2.1.17). Catalysed by enoyl-CoA hydratase: EHN06_20175; 3-hydroxyacyl-CoA dehydrogenase / enoyl-CoA hydratase / 3-hydroxybutyryl-CoA epimerase: EHN06_07805; 3-hydroxyacyl-CoA dehydrogenase / enoyl-CoA hydratase / 3-hydroxybutyryl-CoA epimerase / enoyl-CoA isomerase: fadB.
- (3S)-3-Hydroxyadipyl-CoA <=> 3-Oxoadipyl-CoA. (3S)-3-Hydroxyadipyl-CoA + NAD+ <=> 3-Oxoadipyl-CoA + NADH + H+ (R06941, EC 1.1.1.35). Catalysed by 3-hydroxyacyl-CoA dehydrogenase / enoyl-CoA hydratase / 3-hydroxybutyryl-CoA epimerase: EHN06_07805; 3-hydroxyacyl-CoA dehydrogenase / enoyl-CoA hydratase / 3-hydroxybutyryl-CoA epimerase / enoyl-CoA isomerase: fadB.
- 3-Oxoadipyl-CoA <=> Succinyl-CoA. Succinyl-CoA + Acetyl-CoA <=> CoA + 3-Oxoadipyl-CoA (R00829, EC 2.3.1.16, 2.3.1.174). Catalysed by acetyl-CoA acyltransferase: fadA; 3-oxoadipyl-CoA thiolase: pcaF (EHN06_02040).
- Acetate <=> Acetyl-CoA. ATP + Acetate + CoA <=> AMP + Diphosphate + Acetyl-CoA (R00235, EC 6.2.1.1). Catalysed by acetyl-CoA synthetase: acs (EHN06_05860), EHN06_06440.
- Formate + Tetrahydrofolate <=> 10-Formyltetrahydrofolate. Tetrahydrofolate + Formate + ATP <=> ADP + Orthophosphate + 10-Formyltetrahydrofolate (R00943, EC 6.3.4.3). Catalysed by formate--tetrahydrofolate ligase: EHN06_15275.
- 10-Formyltetrahydrofolate <=> 5,10-Methenyltetrahydrofolate. 5,10-Methenyltetrahydrofolate + H2O <=> 10-Formyltetrahydrofolate + H+ (R01655, EC 3.5.4.9). Catalysed by methylenetetrahydrofolate dehydrogenase (NADP+) / methenyltetrahydrofolate cyclohydrolase: folD (EHN06_12575).
- 5,10-Methenyltetrahydrofolate <=> 5,10-Methylenetetrahydrofolate. 5,10-Methylenetetrahydrofolate + NADP+ <=> 5,10-Methenyltetrahydrofolate + NADPH (R01220, EC 1.5.1.5). Catalysed by methylenetetrahydrofolate dehydrogenase (NADP+) / methenyltetrahydrofolate cyclohydrolase: folD.
- 5,10-Methylenetetrahydrofolate <=> 5-Methyltetrahydrofolate. 5-Methyltetrahydrofolate + NAD+ <=> 5,10-Methylenetetrahydrofolate + NADH + H+ (R07168, EC 1.5.1.54). Catalysed by methylenetetrahydrofolate reductase (NADH): EHN06_15280, metF (EHN06_16135).
- (2R)-3-Sulfolactate <=> 3-Sulfopyruvate. (2R)-3-Sulfolactate + NAD+ <=> 3-Sulfopyruvate + NADH + H+ (R07136, EC 1.1.1.37). Catalysed by malate dehydrogenase: EHN06_15205.
- D-Fructose 6-phosphate <=> D-Fructose 1,6-bisphosphate. ATP + D-Fructose 6-phosphate <=> ADP + D-Fructose 1,6-bisphosphate (R00756, EC 2.7.1.11). Catalysed by ATP-dependent phosphofructokinase / diphosphate-dependent phosphofructokinase: EHN06_05160.
- Oxaloacetate <=> Phosphoenolpyruvate. ATP + Oxaloacetate <=> ADP + Phosphoenolpyruvate + CO2 (R00341, EC 4.1.1.49). Catalysed by phosphoenolpyruvate carboxykinase (ATP): EHN06_19195.
- (S)-Malate <=> Pyruvate + CO2. (S)-Malate + NADP+ <=> Pyruvate + CO2 + NADPH + H+ (R00216, EC 1.1.1.40). Catalysed by malate dehydrogenase (oxaloacetate-decarboxylating)(NADP+): EHN06_04400.
- Nitrite <=> Ammonia. Ammonia + 3 NADP+ + 2 H2O <=> Nitrite + 3 NADPH + 3 H+ (R00789, EC 1.7.1.4). Catalysed by nitrite reductase [NAD(P)H] large subunit: EHN06_01165.
- Acetaldehyde <=> Acetate. Acetaldehyde + NAD+ + H2O <=> Acetate + NADH + H+ (R00710, EC 1.2.1.3). Catalysed by aldehyde dehydrogenase (NAD+): EHN06_01575, EHN06_20810.
- Acetaldehyde <=> Acetate. Acetaldehyde + NADP+ + H2O <=> Acetate + NADPH + H+ (R00711, EC 1.2.1.-). Catalysed by aldehyde dehydrogenase: EHN06_17430.
- Glycolate <=> Glyoxylate. Glycolate + NADP+ <=> Glyoxylate + NADPH + H+ (R00465, EC 1.1.1.79). Catalysed by glyoxylate/hydroxypyruvate reductase: EHN06_01545.
- Glycolate <=> Glyoxylate. Glycolate + Oxygen <=> Glyoxylate + Hydrogen peroxide (R00475, EC 1.1.3.15). Catalysed by glycolate dehydrogenase FAD-linked subunit: EHN06_16945; glycolate dehydrogenase FAD-binding subunit: glcE (EHN06_16940); glycolate dehydrogenase iron-sulfur subunit: EHN06_16935.
- Glycolate <=> Glyoxylate. Glycolate + Acceptor <=> Glyoxylate + Reduced acceptor (R00476, EC 1.1.99.14). Catalysed by glycolate dehydrogenase FAD-linked subunit: EHN06_16945; glycolate dehydrogenase FAD-binding subunit: glcE; glycolate dehydrogenase iron-sulfur subunit: EHN06_16935.
- Glycolate <=> Glyoxylate. Glycolate + NAD+ <=> Glyoxylate + NADH + H+ (R00717, EC 1.1.1.29). Catalysed by glycerate dehydrogenase: EHN06_16185.
- Succinate + 2-Hydroxy-2,4-pentadienoate <=> 2-Hydroxy-6-oxonona-2,4-diene-1,9-dioate. 2-Hydroxy-2,4-pentadienoate + Succinate <=> 2-Hydroxy-6-oxonona-2,4-diene-1,9-dioate + H2O (R02603, EC 3.7.1.14). Catalysed by 2-hydroxy-6-oxonona-2,4-dienedioate hydrolase: EHN06_02785.
- (S)-Malate <=> Glyoxylate. (S)-Malate + CoA <=> Acetyl-CoA + H2O + Glyoxylate (R00472, EC 2.3.3.9). Catalysed by malate synthase: EHN06_12580.
- Pyruvate <=> Phosphoenolpyruvate. ATP + Pyruvate <=> ADP + Phosphoenolpyruvate (R00200, EC 2.7.1.40). Catalysed by pyruvate kinase: pyk (EHN06_12295).
- Pyruvate <=> Acetyl-CoA. Pyruvate + CoA + NAD+ <=> Acetyl-CoA + CO2 + NADH + H+ (R00209, EC 1.2.1.104). Catalysed by dihydrolipoyl dehydrogenase: lpdA (EHN06_09400), EHN06_17965; pyruvate dehydrogenase E2 component (dihydrolipoyllysine-residue acetyltransferase): aceF (EHN06_17040).
- Succinate semialdehyde <=> Succinate. Succinate semialdehyde + NAD+ + H2O <=> Succinate + NADH + H+ (R00713, EC 1.2.1.16). Catalysed by succinate-semialdehyde dehydrogenase / glutarate-semialdehyde dehydrogenase: EHN06_02860, EHN06_17765, EHN06_18700, EHN06_19655.
- Succinate semialdehyde <=> Succinate. Succinate semialdehyde + NADP+ + H2O <=> Succinate + NADPH + H+ (R00714, EC 1.2.1.16, 1.2.1.79). Catalysed by succinate-semialdehyde dehydrogenase / glutarate-semialdehyde dehydrogenase: EHN06_02860, EHN06_17765, EHN06_18700, EHN06_19655.
- 4-Methylcatechol <=> 3-Methyl-cis,cis-hexadienedioate. 4-Methylcatechol + Oxygen <=> 3-Methyl-cis,cis-hexadienedioate (R05299, EC 1.13.11.1). Catalysed by catechol 1,2-dioxygenase: catA.
- 3-Methyl-cis,cis-hexadienedioate <=> 3-Methylmuconolactone (R09229, EC 5.5.1.1). Catalysed by muconate cycloisomerase: EHN06_02065.
- Adipyl-CoA <=> 5-Carboxy-2-pentenoyl-CoA. Adipyl-CoA + FAD <=> 5-Carboxy-2-pentenoyl-CoA + FADH2 (R06943, EC 1.3.99.-). Catalysed by acyl-CoA dehydrogenase: EHN06_02715.
- L-Glutamate <=> L-Glutamine. 2 L-Glutamate + NADP+ <=> L-Glutamine + 2-Oxoglutarate + NADPH + H+ (R00114, EC 1.4.1.13). Catalysed by glutamate synthase (NADPH) large chain: EHN06_04450; glutamate synthase (NADPH) small chain: EHN06_04455.
- L-Glutamate <=> 2-Oxoglutarate. L-Glutamate + NAD+ + H2O <=> 2-Oxoglutarate + Ammonia + NADH + H+ (R00243, EC 1.4.1.2, 1.4.1.3). Catalysed by glutamate dehydrogenase (NAD(P)+): EHN06_20020; glutamate dehydrogenase: EHN06_13030, EHN06_15180, EHN06_19665.
- 2-Oxoglutarate <=> Succinyl-CoA. 2-Oxoglutarate + CoA + NAD+ <=> Succinyl-CoA + CO2 + NADH + H+ (R08549, EC 1.2.1.105). Catalysed by 2-oxoglutarate dehydrogenase E1 component: EHN06_09390; dihydrolipoyl dehydrogenase: lpdA, EHN06_17965; 2-oxoglutarate dehydrogenase E2 component (dihydrolipoamide succinyltransferase): odhB (EHN06_09395).
- L-Glutamate <=> 4-Aminobutanoate. L-Glutamate <=> 4-Aminobutanoate + CO2 (R00261, EC 4.1.1.15). Catalysed by glutamate decarboxylase: panP (EHN06_18405).
- 4-Aminobutanoate <=> Succinate semialdehyde. 4-Aminobutanoate + 2-Oxoglutarate <=> Succinate semialdehyde + L-Glutamate (R01648, EC 2.6.1.19). Catalysed by 4-aminobutyrate aminotransferase: EHN06_05895; 4-aminobutyrate aminotransferase / (S)-3-amino-2-methylpropionate transaminase / 5-aminovalerate transaminase: gabT.
- L-Glutamate <=> L-Glutamyl-tRNA(Glu). tRNA(Glu) + L-Glutamate + ATP <=> L-Glutamyl-tRNA(Glu) + Diphosphate + AMP (R05578, EC 6.1.1.17). Catalysed by glutamyl-tRNA synthetase: EHN06_12865.
- L-Glutamyl-tRNA(Glu) <=> (S)-4-Amino-5-oxopentanoate. L-Glutamyl-tRNA(Glu) + NADPH + H+ <=> (S)-4-Amino-5-oxopentanoate + tRNA(Glu) + NADP+ (R04109, EC 1.2.1.70). Catalysed by glutamyl-tRNA reductase: EHN06_05355.
- (S)-4-Amino-5-oxopentanoate <=> 5-Aminolevulinate. 5-Aminolevulinate <=> (S)-4-Amino-5-oxopentanoate (R02272, EC 5.4.3.8). Catalysed by glutamate-1-semialdehyde 2,1-aminomutase: hemL (EHN06_03770).
- 5-Aminolevulinate <=> Porphobilinogen. 2 5-Aminolevulinate <=> Porphobilinogen + 2 H2O (R00036, EC 4.2.1.24). Catalysed by porphobilinogen synthase: hemB (EHN06_18375).
- Porphobilinogen <=> Hydroxymethylbilane. 4 Porphobilinogen + H2O <=> Hydroxymethylbilane + 4 Ammonia (R00084, EC 2.5.1.61). Catalysed by hydroxymethylbilane synthase: EHN06_03260.
- Hydroxymethylbilane <=> Uroporphyrinogen III. Hydroxymethylbilane <=> Uroporphyrinogen III + H2O (R03165, EC 4.2.1.75). Catalysed by uroporphyrinogen-III synthase: EHN06_03255.
- Uroporphyrinogen III <=> Precorrin 2. 2 S-Adenosyl-L-methionine + Uroporphyrinogen III <=> 2 S-Adenosyl-L-homocysteine + Precorrin 2 (R03194, EC 2.1.1.107). Catalysed by uroporphyrin-III C-methyltransferase: cobA (EHN06_11015); uroporphyrin-III C-methyltransferase: EHN06_03250.
- Isocitrate <=> Glyoxylate. Isocitrate <=> Succinate + Glyoxylate (R00479, EC 4.1.3.1). Catalysed by isocitrate/methylisocitrate lyase: EHN06_17875.
- 3-Phospho-D-glycerate <=> 3-Phosphonooxypyruvate. 3-Phospho-D-glycerate + NAD+ <=> 3-Phosphonooxypyruvate + NADH + H+ (R01513, EC 1.1.1.95). Catalysed by D-3-phosphoglycerate dehydrogenase / 2-oxoglutarate reductase: EHN06_14665.
- Glycerone phosphate <=> Methylglyoxal. Glycerone phosphate <=> Methylglyoxal + Orthophosphate (R01016, EC 4.2.3.3). Catalysed by methylglyoxal synthase: EHN06_18855.
- D-Fructose 6-phosphate <=> D-Fructose 1,6-bisphosphate. Diphosphate + D-Fructose 6-phosphate <=> Orthophosphate + D-Fructose 1,6-bisphosphate (R00764, EC 2.7.1.90). Catalysed by ATP-dependent phosphofructokinase / diphosphate-dependent phosphofructokinase: EHN06_05160.
- D-Ribose 5-phosphate <=> 5-Phospho-alpha-D-ribose 1-diphosphate. ATP + D-Ribose 5-phosphate <=> AMP + 5-Phospho-alpha-D-ribose 1-diphosphate (R01049, EC 2.7.6.1). Catalysed by ribose-phosphate pyrophosphokinase: EHN06_05330, EHN06_10060.
- Glutaconyl-1-CoA <=> Crotonoyl-CoA. Glutaconyl-1-CoA <=> Crotonoyl-CoA + CO2 (R03028, EC 1.3.8.6, 7.2.4.5). Catalysed by carboxybiotin decarboxylase: EHN06_08345.
- L-Serine <=> O-Acetyl-L-serine. L-Serine + Acetyl-CoA <=> O-Acetyl-L-serine + CoA (R00586, EC 2.3.1.30). Catalysed by serine O-acetyltransferase: cysE (EHN06_09205).
- Hydrogen sulfide + O-Acetyl-L-serine <=> Acetate + L-Cysteine. O-Acetyl-L-serine + Hydrogen sulfide <=> L-Cysteine + Acetate (R00897, EC 2.5.1.47). Catalysed by cysteine synthase: cysK (EHN06_18870).
- L-Serine <=> 5,10-Methylenetetrahydromethanopterin. L-Serine + 5,6,7,8-Tetrahydromethanopterin <=> 5,10-Methylenetetrahydromethanopterin + Glycine + H2O (R09099, EC 2.1.2.1). Catalysed by glycine hydroxymethyltransferase: EHN06_04480, EHN06_09885.
- 2-Phospho-D-glycerate <=> 3-Phospho-D-glycerate (R01518, EC 5.4.2.12). Catalysed by 2,3-bisphosphoglycerate-independent phosphoglycerate mutase: EHN06_16780.
- alpha-D-Glucose 6-phosphate <=> beta-D-Fructose 6-phosphate (R02740, EC 5.3.1.9). Catalysed by glucose-6-phosphate isomerase: EHN06_03660.
- Toluate <=> cis-1,2-Dihydroxy-4-methylcyclohexa-3,5-diene-1-carboxylate. Toluate + Oxygen + NADPH + H+ <=> cis-1,2-Dihydroxy-4-methylcyclohexa-3,5-diene-1-carboxylate + NADP+ (R05291, EC 1.14.12.-). Catalysed by benzoate/toluate 1,2-dioxygenase subunit alpha: EHN06_02080; benzoate/toluate 1,2-dioxygenase subunit beta: benB; benzoate/toluate 1,2-dioxygenase reductase component: EHN06_02090.
- cis-1,2-Dihydroxy-4-methylcyclohexa-3,5-diene-1-carboxylate <=> 4-Methylcatechol. cis-1,2-Dihydroxy-4-methylcyclohexa-3,5-diene-1-carboxylate + NADP+ <=> 4-Methylcatechol + CO2 + NADPH + H+ (R05293, EC 1.3.1.67). Catalysed by dihydroxycyclohexadiene carboxylate dehydrogenase: EHN06_02095.
- 4-Hydroxybenzoate <=> Phenol. 4-Hydroxybenzoate <=> Phenol + CO2 (R01238, EC 4.1.1.61). Catalysed by flavin prenyltransferase: EHN06_05170.
- Formate <=> CO2. Formate + NAD+ <=> H+ + CO2 + NADH (R00519, EC 1.17.1.9). Catalysed by formate dehydrogenase major subunit: EHN06_09965, EHN06_15250; formate dehydrogenase iron-sulfur subunit: EHN06_09960, EHN06_15245; formate dehydrogenase subunit delta: EHN06_15260; formate dehydrogenase subunit gamma: EHN06_09955, EHN06_15240.
- 4-Hydroxybenzoate <=> 4-Hydroxybenzoyl-CoA. 4-Hydroxybenzoyl-CoA + H2O <=> 4-Hydroxybenzoate + CoA (R01301, EC 3.1.2.23). Catalysed by 4-hydroxybenzoyl-CoA thioesterase: ybgC (EHN06_11750).
- Benzoate <=> (1R,6S)-1,6-Dihydroxycyclohexa-2,4-diene-1-carboxylate. Benzoate + NADPH + H+ + Oxygen <=> (1R,6S)-1,6-Dihydroxycyclohexa-2,4-diene-1-carboxylate + NADP+ (R05622, EC 1.14.12.10). Catalysed by benzoate/toluate 1,2-dioxygenase subunit alpha: EHN06_02080; benzoate/toluate 1,2-dioxygenase subunit beta: benB; benzoate/toluate 1,2-dioxygenase reductase component: EHN06_02090.
- 2,3-Dihydroxytoluene <=> 2-Hydroxy-6-keto-2,4-heptadienoate. 2,3-Dihydroxytoluene + Oxygen <=> 2-Hydroxy-6-keto-2,4-heptadienoate (R04089, EC 1.13.11.2). Catalysed by catechol 2,3-dioxygenase: EHN06_02430.
- Formaldehyde <=> Formate. Formaldehyde + NAD+ + H2O <=> Formate + NADH + H+ (R00604, EC 1.2.1.46). Catalysed by glutathione-independent formaldehyde dehydrogenase: fdhA (EHN06_09895).
- S-(Hydroxymethyl)glutathione <=> S-Formylglutathione. S-(Hydroxymethyl)glutathione + NAD+ <=> S-Formylglutathione + NADH + H+ (R06983, EC 1.1.1.284). Catalysed by S-(hydroxymethyl)glutathione dehydrogenase / alcohol dehydrogenase: EHN06_01950, EHN06_01995.
- S-Formylglutathione <=> Formate. S-Formylglutathione + H2O <=> Formate + Glutathione (R00527, EC 3.1.2.12). Catalysed by S-formylglutathione hydrolase: fghA (EHN06_01330), fghA (EHN06_01990).
- Toluene <=> o-Cresol. Toluene + Oxygen + NADH + H+ <=> o-Cresol + NAD+ + H2O (R03560, EC 1.14.13.243). Catalysed by phenol/toluene 2-monooxygenase (NADH) P3/A3: EHN06_02410; phenol/toluene 2-monooxygenase (NADH) P1/A1: EHN06_02400; phenol/toluene 2-monooxygenase (NADH) P2/A2: EHN06_02405; phenol/toluene 2-monooxygenase (NADH) P4/A4: EHN06_02415; phenol/toluene 2-monooxygenase (NADH) P5/A5: EHN06_02420; phenol/toluene 2-monooxygenase (NADH) P0/A0: EHN06_02395.
- o-Cresol <=> 2,3-Dihydroxytoluene. o-Cresol + Oxygen + NADH + H+ <=> 2,3-Dihydroxytoluene + NAD+ + H2O (R03608, EC 1.14.13.243). Catalysed by phenol/toluene 2-monooxygenase (NADH) P3/A3: EHN06_02410; phenol/toluene 2-monooxygenase (NADH) P1/A1: EHN06_02400; phenol/toluene 2-monooxygenase (NADH) P2/A2: EHN06_02405; phenol/toluene 2-monooxygenase (NADH) P4/A4: EHN06_02415; phenol/toluene 2-monooxygenase (NADH) P5/A5: EHN06_02420; phenol/toluene 2-monooxygenase (NADH) P0/A0: EHN06_02395.
- D-Gluconic acid <=> 6-Phospho-D-gluconate. ATP + D-Gluconic acid <=> ADP + 6-Phospho-D-gluconate (R01737, EC 2.7.1.12). Catalysed by gluconokinase: EHN06_18320.
- L-Aspartate 4-semialdehyde <=> (2S,4S)-4-Hydroxy-2,3,4,5-tetrahydrodipicolinate. L-Aspartate 4-semialdehyde + Pyruvate <=> (2S,4S)-4-Hydroxy-2,3,4,5-tetrahydrodipicolinate + H2O (R10147, EC 4.3.3.7). Catalysed by 4-hydroxy-tetrahydrodipicolinate synthase: EHN06_11680.
- L-2,4-Diaminobutanoate <=> 1,3-Diaminopropane. L-2,4-Diaminobutanoate <=> 1,3-Diaminopropane + CO2 (R07650, EC 4.1.1.86). Catalysed by L-2,4-diaminobutyrate decarboxylase: EHN06_20315.
- Ectoine <=> 5-Hydroxyectoine. Ectoine + 2-Oxoglutarate + Oxygen <=> 5-Hydroxyectoine + Succinate + CO2 (R08050, EC 1.14.11.55). Catalysed by ectoine hydroxylase: thpD (EHN06_00005).
- 3-Hydroxypimeloyl-CoA <=> 3-Oxopimeloyl-CoA. 3-Hydroxypimeloyl-CoA + NAD+ <=> 3-Oxopimeloyl-CoA + NADH + H+ (R05305, EC 1.1.1.35). Catalysed by 3-hydroxyacyl-CoA dehydrogenase / enoyl-CoA hydratase / 3-hydroxybutyryl-CoA epimerase: EHN06_07805; 3-hydroxyacyl-CoA dehydrogenase / enoyl-CoA hydratase / 3-hydroxybutyryl-CoA epimerase / enoyl-CoA isomerase: fadB; 3-hydroxyacyl-CoA dehydrogenase: EHN06_01555, EHN06_19040, EHN06_19710.
- 3-Oxopimeloyl-CoA <=> Glutaryl-CoA. 3-Oxopimeloyl-CoA + CoA <=> Glutaryl-CoA + Acetyl-CoA (R05586, EC 2.3.1.16). Catalysed by acetyl-CoA acyltransferase: fadA.
- Ammonia <=> L-Glutamine. ATP + L-Glutamate + Ammonia <=> ADP + Orthophosphate + L-Glutamine (R00253, EC 6.3.1.2). Catalysed by glutamine synthetase: EHN06_04155, EHN06_11810.
- Acrylic acid <=> Propenoyl-CoA. Acetyl-CoA + Acrylic acid <=> Acetate + Propenoyl-CoA (R05509, EC 2.8.3.12). Catalysed by glutaconate CoA-transferase, subunit A: EHN06_02050; glutaconate CoA-transferase, subunit B: EHN06_02045.
- Acrylic acid <=> Acrylamide. Acrylic acid + Ammonia <=> Acrylamide + H2O (R05551, EC 3.5.1.4). Catalysed by amidase: EHN06_01250, EHN06_06910, EHN06_13380.
